A KEGG organism pathway
Organism: Cupriavidus malaysiensis (Prokaryotes > Bacteria > Betaproteobacteria > Cupriavidus)
Projected from a reference pathway through KEGG orthologs, so not all of it need apply to this organism.
Only part of this genome's gene assignments is listed here. (part 1 of 3)

[Reaction sequence 1 (genes listed for only part of it)]
1) Catechol <=> 2-Hydroxymuconate semialdehyde. Catechol + Oxygen <=> 2-Hydroxymuconate semialdehyde (R00816, EC 1.13.11.2). Catalysed by catechol 2,3-dioxygenase: BKK80_29240.
2) 2-Hydroxymuconate semialdehyde <=> 2-Hydroxymuconate. 2-Hydroxymuconate semialdehyde + NAD+ + H2O <=> 2-Hydroxymuconate + NADH + H+ (R02762, EC 1.2.1.85). Catalysed by aminomuconate-semialdehyde/2-hydroxymuconate-6-semialdehyde dehydrogenase: BKK80_29235, BKK80_33010.
3) 2-Hydroxymuconate <=> gamma-Oxalocrotonate (R03966, EC 5.3.2.6). Catalysed by 4-oxalocrotonate tautomerase: BKK80_16390, BKK80_18330, BKK80_29220.
4) gamma-Oxalocrotonate <=> 2-Hydroxy-2,4-pentadienoate. gamma-Oxalocrotonate <=> 2-Hydroxy-2,4-pentadienoate + CO2 (R02602, EC 4.1.1.77). Catalysed by 2-oxo-3-hexenedioate decarboxylase: BKK80_29225, BKK80_32995.
* Alternative to steps 2-4: 2-Hydroxymuconate semialdehyde <=> 2-Hydroxy-2,4-pentadienoate. 2-Hydroxy-2,4-pentadienoate + Formate <=> 2-Hydroxymuconate semialdehyde + H2O (R02604, EC 3.7.1.9). Catalysed by 2-hydroxymuconate-semialdehyde hydrolase: BKK80_32180.
5) 2-Hydroxy-2,4-pentadienoate <=> 4-Hydroxy-2-oxopentanoate. 2-Hydroxy-2,4-pentadienoate + H2O <=> 4-Hydroxy-2-oxopentanoate (R02601, EC 4.2.1.80). Catalysed by 2-keto-4-pentenoate hydratase: BKK80_05475, BKK80_30630, BKK80_32545, BKK80_33000, BKK80_34365; 2-oxopent-4-enoate/cis-2-oxohex-4-enoate hydratase: BKK80_21900, BKK80_29230.
6) 4-Hydroxy-2-oxopentanoate <=> Pyruvate + Acetaldehyde. Acetaldehyde + Pyruvate <=> 4-Hydroxy-2-oxopentanoate (R00750, EC 4.1.3.39). Catalysed by 4-hydroxy 2-oxovalerate aldolase: BKK80_05270.
7) Acetaldehyde <=> Acetyl-CoA. Acetaldehyde + CoA + NAD+ <=> Acetyl-CoA + NADH + H+ (R00228, EC 1.2.1.10). Catalysed by acetaldehyde dehydrogenase: BKK80_05265.
8) New starting compound: 4-Methylcatechol <=> 2-Hydroxy-5-methyl-cis,cis-muconic semialdehyde. 4-Methylcatechol + Oxygen <=> 2-Hydroxy-5-methyl-cis,cis-muconic semialdehyde (R05295, EC 1.13.11.2). Catalysed by catechol 2,3-dioxygenase: BKK80_29240.
9) 2-Hydroxy-5-methyl-cis,cis-muconic semialdehyde <=> 2-Hydroxy-5-methyl-cis,cis-muconate. 2-Hydroxy-5-methyl-cis,cis-muconic semialdehyde + NAD+ + H2O <=> 2-Hydroxy-5-methyl-cis,cis-muconate + NADH + H+ (R05353, EC 1.2.1.85). Catalysed by aminomuconate-semialdehyde/2-hydroxymuconate-6-semialdehyde dehydrogenase: BKK80_29235, BKK80_33010.
10) 2-Hydroxy-5-methyl-cis,cis-muconate <=> 2-Oxo-5-methyl-cis-muconate (R05389, EC 5.3.2.6). Catalysed by 4-oxalocrotonate tautomerase: BKK80_16390, BKK80_18330, BKK80_29220.
11) 2-Oxo-5-methyl-cis-muconate <=> 2-Hydroxy-cis-hex-2,4-dienoate. 2-Oxo-5-methyl-cis-muconate <=> 2-Hydroxy-cis-hex-2,4-dienoate + CO2 (R05374, EC 4.1.1.77). Catalysed by 2-oxo-3-hexenedioate decarboxylase: BKK80_29225, BKK80_32995.
* Alternative to steps 9-11: 2-Hydroxy-5-methyl-cis,cis-muconic semialdehyde <=> 2-Hydroxy-cis-hex-2,4-dienoate. 2-Hydroxy-5-methyl-cis,cis-muconic semialdehyde + H2O <=> Formate + 2-Hydroxy-cis-hex-2,4-dienoate (R05865, EC 3.7.1.9). Catalysed by 2-hydroxymuconate-semialdehyde hydrolase: BKK80_32180.
12) 2-Hydroxy-cis-hex-2,4-dienoate <=> 4-Hydroxy-2-oxohexanoic acid. 2-Hydroxy-cis-hex-2,4-dienoate + H2O <=> 4-Hydroxy-2-oxohexanoic acid (R05864, EC 4.2.1.132). Catalysed by 2-oxopent-4-enoate/cis-2-oxohex-4-enoate hydratase: BKK80_21900, BKK80_29230.
13) 4-Hydroxy-2-oxohexanoic acid <=> Pyruvate + Propanal. Reaction R05298.
14) Propanal <=> Propanoyl-CoA. Reaction R09097.

[Reaction sequence 2]
1) Benzoate <=> (1R,6S)-1,6-Dihydroxycyclohexa-2,4-diene-1-carboxylate. Benzoate + NADH + H+ + Oxygen <=> (1R,6S)-1,6-Dihydroxycyclohexa-2,4-diene-1-carboxylate + NAD+ (R05621, EC 1.14.12.10). Catalysed by benzoate/toluate 1,2-dioxygenase subunit alpha: BKK80_33085; benzoate/toluate 1,2-dioxygenase subunit beta: BKK80_33080; benzoate/toluate 1,2-dioxygenase reductase component: BKK80_33075.
2) (1R,6S)-1,6-Dihydroxycyclohexa-2,4-diene-1-carboxylate <=> Catechol. (1R,6S)-1,6-Dihydroxycyclohexa-2,4-diene-1-carboxylate + NAD+ <=> Catechol + NADH + CO2 + H+ (R00813, EC 1.3.1.25). Catalysed by dihydroxycyclohexadiene carboxylate dehydrogenase: benD (BKK80_33070).
3) New starting compound: Toluate <=> cis-1,2-Dihydroxy-4-methylcyclohexa-3,5-diene-1-carboxylate. Toluate + Oxygen + NADH + H+ <=> cis-1,2-Dihydroxy-4-methylcyclohexa-3,5-diene-1-carboxylate + NAD+ (R05290, EC 1.14.12.-). Catalysed by benzoate/toluate 1,2-dioxygenase subunit alpha: BKK80_33085; benzoate/toluate 1,2-dioxygenase subunit beta: BKK80_33080; benzoate/toluate 1,2-dioxygenase reductase component: BKK80_33075.
4) cis-1,2-Dihydroxy-4-methylcyclohexa-3,5-diene-1-carboxylate <=> 4-Methylcatechol. cis-1,2-Dihydroxy-4-methylcyclohexa-3,5-diene-1-carboxylate + NAD+ <=> 4-Methylcatechol + CO2 + NADH + H+ (R05292, EC 1.3.1.67). Catalysed by dihydroxycyclohexadiene carboxylate dehydrogenase: benD.
5) New starting compound: o-Toluate <=> 1,2-Dihydroxy-6-methylcyclohexa-3,5-dienecarboxylate. o-Toluate + Oxygen + NADH + H+ <=> 1,2-Dihydroxy-6-methylcyclohexa-3,5-dienecarboxylate + NAD+ (R05428, EC 1.14.12.-). Catalysed by benzoate/toluate 1,2-dioxygenase subunit alpha: BKK80_33085; benzoate/toluate 1,2-dioxygenase subunit beta: BKK80_33080; benzoate/toluate 1,2-dioxygenase reductase component: BKK80_33075.
6) 1,2-Dihydroxy-6-methylcyclohexa-3,5-dienecarboxylate <=> 2,3-Dihydroxytoluene. 1,2-Dihydroxy-6-methylcyclohexa-3,5-dienecarboxylate + NAD+ <=> 2,3-Dihydroxytoluene + NADH + CO2 + H+ (R05314, EC 1.3.1.68). Catalysed by dihydroxycyclohexadiene carboxylate dehydrogenase: benD.
7) New starting compound: m-Methylbenzoate <=> 1,6-Dihydroxy-5-methylcyclohexa-2,4-dienecarboxylate. m-Methylbenzoate + NADH + Oxygen + H+ <=> 1,6-Dihydroxy-5-methylcyclohexa-2,4-dienecarboxylate + NAD+ (R05665, EC 1.14.12.-). Catalysed by benzoate/toluate 1,2-dioxygenase subunit alpha: BKK80_33085; benzoate/toluate 1,2-dioxygenase subunit beta: BKK80_33080; benzoate/toluate 1,2-dioxygenase reductase component: BKK80_33075.
8) 1,6-Dihydroxy-5-methylcyclohexa-2,4-dienecarboxylate <=> 2,3-Dihydroxytoluene. 1,6-Dihydroxy-5-methylcyclohexa-2,4-dienecarboxylate + NAD+ <=> 2,3-Dihydroxytoluene + CO2 + NADH + H+ (R05309, EC 1.3.1.-). Catalysed by dihydroxycyclohexadiene carboxylate dehydrogenase: benD.

[Reaction sequence 3]
1) Oxaloacetate + Propanoyl-CoA <=> 2-Methylcitrate. 2-Methylcitrate + CoA <=> Propanoyl-CoA + Oxaloacetate + H2O (R00931, EC 2.3.3.5). Catalysed by 2-methylcitrate synthase: BKK80_10575, BKK80_15915.
2) 2-Methylcitrate <=> 2-Methyl-trans-aconitate. 2-Methylcitrate <=> 2-Methyl-trans-aconitate + H2O (R11263, EC 4.2.1.117). Catalysed by 2-methylcitrate dehydratase (2-methyl-trans-aconitate forming): BKK80_10570.
3) 2-Methyl-trans-aconitate <=> (Z)-But-2-ene-1,2,3-tricarboxylate (R11264, EC 5.3.3.-). Catalysed by 2-methylaconitate isomerase: BKK80_09220, BKK80_10565.
* Alternative to steps 2-3: 2-Methylcitrate <=> (Z)-But-2-ene-1,2,3-tricarboxylate. 2-Methylcitrate <=> (Z)-But-2-ene-1,2,3-tricarboxylate + H2O (R04424, EC 4.2.1.79). Catalysed by 2-methylcitrate dehydratase: BKK80_15925, BKK80_31710.
4) (Z)-But-2-ene-1,2,3-tricarboxylate <=> (2S,3R)-3-Hydroxybutane-1,2,3-tricarboxylate. (2S,3R)-3-Hydroxybutane-1,2,3-tricarboxylate <=> (Z)-But-2-ene-1,2,3-tricarboxylate + H2O (R04425, EC 4.2.1.99). Catalysed by aconitate hydratase 2 / 2-methylisocitrate dehydratase: BKK80_31940; aconitate hydratase A / 2-methylisocitrate dehydratase: BKK80_15930.
5) (2S,3R)-3-Hydroxybutane-1,2,3-tricarboxylate <=> Succinate. (2S,3R)-3-Hydroxybutane-1,2,3-tricarboxylate <=> Pyruvate + Succinate (R00409, EC 4.1.3.30). Catalysed by isocitrate/methylisocitrate lyase: BKK80_14110, BKK80_33565; methylisocitrate lyase: BKK80_10580.
6) Succinate <=> Fumarate. Quinone + Succinate <=> Hydroquinone + Fumarate (R02164, EC 1.3.5.1). Catalysed by succinate dehydrogenase flavoprotein subunit: BKK80_15885; succinate dehydrogenase iron-sulfur subunit: BKK80_15880; succinate dehydrogenase cytochrome b subunit: BKK80_15895; succinate dehydrogenase membrane anchor subunit: BKK80_15890.
7) Fumarate <=> (S)-Malate. (S)-Malate <=> Fumarate + H2O (R01082, EC 4.2.1.2). Catalysed by fumarate hydratase, class I: BKK80_15410; fumarate hydratase, class II: fumC (BKK80_21450), BKK80_34475.
8) (S)-Malate <=> Oxaloacetate. (S)-Malate + NAD+ <=> Oxaloacetate + NADH + H+ (R00342, EC 1.1.1.37). Catalysed by malate dehydrogenase: BKK80_15905.

[Reaction sequence 4 (genes listed for only part of it)]
1) trans-Cinnamate <=> cis-3-(3-Carboxyethenyl)-3,5-cyclohexadiene-1,2-diol. Reaction R06783.
2) cis-3-(3-Carboxyethenyl)-3,5-cyclohexadiene-1,2-diol <=> trans-2,3-Dihydroxycinnamate. Reaction R06785.
3) From the substrate of step 1: trans-Cinnamate => trans-3-Hydroxycinnamate. Reaction R06781.
4) trans-3-Hydroxycinnamate <=> trans-2,3-Dihydroxycinnamate. trans-3-Hydroxycinnamate + Oxygen + NADH + H+ <=> trans-2,3-Dihydroxycinnamate + H2O + NAD+ (R06787, EC 1.14.13.127). Catalysed by 3-(3-hydroxy-phenyl)propionate hydroxylase: BKK80_19950, BKK80_23190.
5) trans-2,3-Dihydroxycinnamate <=> 2-Hydroxy-6-ketononatrienedioate. trans-2,3-Dihydroxycinnamate + Oxygen <=> 2-Hydroxy-6-ketononatrienedioate (R06788, EC 1.13.11.16). Catalysed by 2,3-dihydroxyphenylpropionate 1,2-dioxygenase: mhpB (BKK80_30635).
6) 2-Hydroxy-6-ketononatrienedioate <=> 2-Hydroxy-2,4-pentadienoate. 2-Hydroxy-6-ketononatrienedioate + H2O <=> 2-Hydroxy-2,4-pentadienoate + Fumarate (R06789, EC 3.7.1.14). Catalysed by 2-hydroxy-6-oxonona-2,4-dienedioate hydrolase: BKK80_21895, BKK80_30990.
7) 2-Hydroxy-2,4-pentadienoate <=> 4-Hydroxy-2-oxopentanoate. Reaction R02601 (BKK80_05475, BKK80_30630, BKK80_32545, BKK80_33000, BKK80_34365, BKK80_21900, BKK80_29230), as in step 5 of reaction sequence 1.
8) 4-Hydroxy-2-oxopentanoate <=> Acetaldehyde. Reaction R00750 (BKK80_05270), as in step 6 of reaction sequence 1.
9) Acetaldehyde <=> Acetyl-CoA. Reaction R00228 (BKK80_05265), as in step 7 of reaction sequence 1.

[Reaction sequence 5]
1) Nicotinate <=> 6-Hydroxynicotinate. Nicotinate + H2O + 2 Ferricytochrome <=> 6-Hydroxynicotinate + 2 Ferrocytochrome + 2 H+ (R09473, EC 1.17.2.1). Catalysed by nicotinate dehydrogenase subunit A: BKK80_06650, BKK80_31590; nicotinate dehydrogenase subunit B: BKK80_06645, BKK80_06680, BKK80_31595.
2) 6-Hydroxynicotinate <=> 2,5-Dihydroxypyridine. 6-Hydroxynicotinate + NADH + Oxygen + H+ <=> 2,5-Dihydroxypyridine + NAD+ + CO2 + H2O (R08764, EC 1.14.13.114). Catalysed by 6-hydroxynicotinate 3-monooxygenase: BKK80_06655.
3) 2,5-Dihydroxypyridine <=> N-Formylmaleamic acid. 2,5-Dihydroxypyridine + Oxygen <=> N-Formylmaleamic acid (R09125, EC 1.13.11.9). Catalysed by 2,5-dihydroxypyridine 5,6-dioxygenase: BKK80_06670, BKK80_16605.
4) N-Formylmaleamic acid <=> Maleamate. N-Formylmaleamic acid + H2O <=> Maleamate + Formate (R09126, EC 3.5.1.106). Catalysed by N-formylmaleamate deformylase: BKK80_06665.
5) Maleamate <=> Maleic acid. Maleic acid + Ammonia <=> Maleamate + H2O (R03540, EC 3.5.1.107). Catalysed by maleamate amidohydrolase: BKK80_06675.
6) Maleic acid <=> Fumarate (R01087, EC 5.2.1.1). Catalysed by maleate isomerase: BKK80_02105, BKK80_06660, BKK80_21370.

[Reaction sequence 6]
1) D-Fructose 6-phosphate + D-Glyceraldehyde 3-phosphate <=> D-Erythrose 4-phosphate + D-Xylulose 5-phosphate (R01067, EC 2.2.1.1). Catalysed by transketolase: BKK80_16960, BKK80_16965, BKK80_18140.
2) D-Erythrose 4-phosphate + D-Fructose 6-phosphate <=> Sedoheptulose 7-phosphate + D-Glyceraldehyde 3-phosphate. Sedoheptulose 7-phosphate + D-Glyceraldehyde 3-phosphate <=> D-Erythrose 4-phosphate + D-Fructose 6-phosphate (R08575, EC 2.2.1.2). Catalysed by transaldolase: BKK80_14675.
3) Sedoheptulose 7-phosphate + D-Glyceraldehyde 3-phosphate <=> D-Ribose 5-phosphate + D-Xylulose 5-phosphate (R01641, EC 2.2.1.1). Catalysed by transketolase: BKK80_16960, BKK80_16965, BKK80_18140.
4) D-Xylulose 5-phosphate <=> D-Ribulose 5-phosphate. D-Ribulose 5-phosphate <=> D-Xylulose 5-phosphate (R01529, EC 5.1.3.1). Catalysed by ribulose-phosphate 3-epimerase: BKK80_18805.
5) D-Ribulose 5-phosphate <=> D-Ribose 5-phosphate. D-Ribose 5-phosphate <=> D-Ribulose 5-phosphate (R01056, EC 5.3.1.6). Catalysed by ribose 5-phosphate isomerase A: BKK80_14670.

[Reaction sequence 7]
1) 3,4-Dihydroxyphenylacetate <=> 2-Hydroxy-5-carboxymethylmuconate semialdehyde. 3,4-Dihydroxyphenylacetate + Oxygen <=> 2-Hydroxy-5-carboxymethylmuconate semialdehyde (R03303, EC 1.13.11.15). Catalysed by 3,4-dihydroxyphenylacetate 2,3-dioxygenase: BKK80_28740.
2) 2-Hydroxy-5-carboxymethylmuconate semialdehyde <=> 5-Carboxymethyl-2-hydroxymuconate. 2-Hydroxy-5-carboxymethylmuconate semialdehyde + NAD+ + H2O <=> 5-Carboxymethyl-2-hydroxymuconate + NADH + H+ (R04418, EC 1.2.1.60). Catalysed by 5-carboxymethyl-2-hydroxymuconic-semialdehyde dehydrogenase: BKK80_28745.
3) 5-Carboxymethyl-2-hydroxymuconate <=> 5-Carboxy-2-oxohept-3-enedioate (R04379, EC 5.3.3.10). Catalysed by 5-carboxymethyl-2-hydroxymuconate isomerase: BKK80_19180, BKK80_26025, BKK80_28735.
4) 5-Carboxy-2-oxohept-3-enedioate <=> 2-Hydroxyhepta-2,4-dienedioate. 5-Carboxy-2-oxohept-3-enedioate <=> 2-Hydroxyhepta-2,4-dienedioate + CO2 (R04380, EC 4.1.1.68). Catalysed by 5-oxopent-3-ene-1,2,5-tricarboxylate decarboxylase / 2-hydroxyhepta-2,4-diene-1,7-dioate isomerase: BKK80_28750, BKK80_28755.
5) 2-Hydroxyhepta-2,4-dienedioate <=> 2-Oxohept-3-enedioate. 2-Oxohept-3-enedioate <=> 2-Hydroxyhepta-2,4-dienedioate (R04134, EC 5.3.3.-). Catalysed by 5-oxopent-3-ene-1,2,5-tricarboxylate decarboxylase / 2-hydroxyhepta-2,4-diene-1,7-dioate isomerase: BKK80_28750, BKK80_28755.

[Reaction sequence 8]
1) beta-D-Glucose 6-phosphate <=> D-Glucono-1,5-lactone 6-phosphate. beta-D-Glucose 6-phosphate + NADP+ <=> D-Glucono-1,5-lactone 6-phosphate + NADPH + H+ (R02736, EC 1.1.1.363, 1.1.1.49). Catalysed by glucose-6-phosphate 1-dehydrogenase: BKK80_20000, BKK80_31095.
2) D-Glucono-1,5-lactone 6-phosphate <=> 6-Phospho-D-gluconate. D-Glucono-1,5-lactone 6-phosphate + H2O <=> 6-Phospho-D-gluconate (R02035, EC 3.1.1.31). Catalysed by 6-phosphogluconolactonase: BKK80_19995.
3) 6-Phospho-D-gluconate <=> 2-Dehydro-3-deoxy-6-phospho-D-gluconate. 6-Phospho-D-gluconate <=> 2-Dehydro-3-deoxy-6-phospho-D-gluconate + H2O (R02036, EC 4.2.1.12). Catalysed by phosphogluconate dehydratase: BKK80_08020, BKK80_20020.
4) 2-Dehydro-3-deoxy-6-phospho-D-gluconate <=> D-Glyceraldehyde 3-phosphate + Pyruvate (R05605, EC 4.1.2.14). Catalysed by 2-dehydro-3-deoxyphosphogluconate aldolase / (4S)-4-hydroxy-2-oxoglutarate aldolase: BKK80_25800.

[Reaction sequence 9]
1) Sulfate <=> Adenylyl sulfate. ATP + Sulfate <=> Diphosphate + Adenylyl sulfate (R00529, EC 2.7.7.4). Catalysed by sulfate adenylyltransferase subunit 1: BKK80_17410; sulfate adenylyltransferase subunit 2: BKK80_17415.
2) Adenylyl sulfate <=> 3'-Phosphoadenylyl sulfate. ATP + Adenylyl sulfate <=> ADP + 3'-Phosphoadenylyl sulfate (R00509, EC 2.7.1.25). Catalysed by adenylylsulfate kinase: BKK80_16945.
3) 3'-Phosphoadenylyl sulfate <=> Sulfite. Thioredoxin + 3'-Phosphoadenylyl sulfate <=> Thioredoxin disulfide + Sulfite + Adenosine 3',5'-bisphosphate (R02021, EC 1.8.4.8). Catalysed by phosphoadenosine phosphosulfate reductase: BKK80_17420.
4) Sulfite <=> Hydrogen sulfide. Hydrogen sulfide + 3 NADP+ + 3 H2O <=> Sulfite + 3 NADPH + 3 H+ (R00858, EC 1.8.1.2). Catalysed by sulfite reductase (NADPH) flavoprotein alpha-component: BKK80_33450; sulfite reductase (NADPH) hemoprotein beta-component: BKK80_17430.

[Reaction sequence 10]
1) Catechol <=> cis,cis-Muconate. Catechol + Oxygen <=> cis,cis-Muconate (R00817, EC 1.13.11.1). Catalysed by catechol 1,2-dioxygenase: BKK80_33090.
2) cis,cis-Muconate <=> (S)-5-Oxo-2,5-dihydrofuran-2-acetate (R06989, EC 5.5.1.1). Catalysed by muconate cycloisomerase: BKK80_27410, BKK80_33095.
3) (S)-5-Oxo-2,5-dihydrofuran-2-acetate <=> 2-Oxo-2,3-dihydrofuran-5-acetate (R06990, EC 5.3.3.4). Catalysed by muconolactone D-isomerase: BKK80_01560, BKK80_27405, BKK80_27435.
4) 2-Oxo-2,3-dihydrofuran-5-acetate <=> 3-Oxoadipate. 2-Oxo-2,3-dihydrofuran-5-acetate + H2O <=> 3-Oxoadipate (R02991, EC 3.1.1.24). Catalysed by 3-oxoadipate enol-lactonase: BKK80_02450, BKK80_12625, BKK80_16600, BKK80_27440; 3-oxoadipate enol-lactonase / 4-carboxymuconolactone decarboxylase: BKK80_27960.

[Reaction sequence 11]
1) Benzene <=> Phenol. Benzene + Oxygen + NADH + H+ <=> Phenol + NAD+ + H2O (R10042, EC 1.14.13.244). Catalysed by phenol/toluene 2-monooxygenase (NADH) P3/A3: BKK80_29260; phenol/toluene 2-monooxygenase (NADH) P1/A1: BKK80_29270; phenol/toluene 2-monooxygenase (NADH) P2/A2: BKK80_29265; phenol/toluene 2-monooxygenase (NADH) P4/A4: BKK80_29255; phenol/toluene 2-monooxygenase (NADH) P5/A5: BKK80_29250; phenol/toluene 2-monooxygenase (NADH) P0/A0: BKK80_29275.
2) Phenol <=> Catechol. Phenol + Oxygen + NADH + H+ <=> Catechol + NAD+ + H2O (R10043, EC 1.14.13.244). Catalysed by phenol/toluene 2-monooxygenase (NADH) P3/A3: BKK80_29260; phenol/toluene 2-monooxygenase (NADH) P1/A1: BKK80_29270; phenol/toluene 2-monooxygenase (NADH) P2/A2: BKK80_29265; phenol/toluene 2-monooxygenase (NADH) P4/A4: BKK80_29255; phenol/toluene 2-monooxygenase (NADH) P5/A5: BKK80_29250; phenol/toluene 2-monooxygenase (NADH) P0/A0: BKK80_29275.

[Reaction sequence 12]
1) Acetyl-CoA <=> Acetyl phosphate. Acetyl-CoA + Orthophosphate <=> CoA + Acetyl phosphate (R00230, EC 2.3.1.8). Catalysed by phosphate acetyltransferase: BKK80_05135, BKK80_30930.
2) Acetyl phosphate <=> Acetate. ATP + Acetate <=> ADP + Acetyl phosphate (R00315, EC 2.7.2.1). Catalysed by acetate kinase: BKK80_05130.

[Reaction sequence 13]
1) Salicylate <=> 2,5-Dihydroxybenzoate. Salicylate + NADH + Oxygen + H+ <=> 2,5-Dihydroxybenzoate + NAD+ + H2O (R07709, EC 1.14.13.172). Catalysed by naphthalene 1,2-dioxygenase ferredoxin reductase component: BKK80_25160; salicylate 5-hydroxylase large subunit: BKK80_25155; salicylate 5-hydroxylase small subunit: BKK80_25150. Alternatively: Salicylate + NADPH + Oxygen + H+ <=> 2,5-Dihydroxybenzoate + NADP+ + H2O (R07710, EC 1.14.13.172). Catalysed by naphthalene 1,2-dioxygenase ferredoxin reductase component: BKK80_25160; salicylate 5-hydroxylase large subunit: BKK80_25155; salicylate 5-hydroxylase small subunit: BKK80_25150.

[Reaction sequence 14 (genes listed for only part of it)]
1) CO2 + D-Ribulose 1,5-bisphosphate <=> 3-Phospho-D-glycerate. Reaction R00024.
2) 3-Phospho-D-glycerate <=> 3-Phospho-D-glyceroyl phosphate. ATP + 3-Phospho-D-glycerate <=> ADP + 3-Phospho-D-glyceroyl phosphate (R01512, EC 2.7.2.3). Catalysed by phosphoglycerate kinase: BKK80_04775.
3) 3-Phospho-D-glyceroyl phosphate <=> D-Glyceraldehyde 3-phosphate. D-Glyceraldehyde 3-phosphate + Orthophosphate + NAD+ <=> 3-Phospho-D-glyceroyl phosphate + NADH + H+ (R01061, EC 1.2.1.12). Catalysed by glyceraldehyde 3-phosphate dehydrogenase (phosphorylating): BKK80_10695, BKK80_18135.
4) D-Glyceraldehyde 3-phosphate <=> Glycerone phosphate (R01015, EC 5.3.1.1). Catalysed by triosephosphate isomerase (TIM): BKK80_07220.
5) D-Glyceraldehyde 3-phosphate + Glycerone phosphate <=> D-Fructose 1,6-bisphosphate. D-Fructose 1,6-bisphosphate <=> Glycerone phosphate + D-Glyceraldehyde 3-phosphate (R01068, EC 4.1.2.13). Catalysed by fructose-bisphosphate aldolase, class I: BKK80_30420; fructose-bisphosphate aldolase, class II: BKK80_04785.
6) D-Fructose 1,6-bisphosphate <=> D-Fructose 6-phosphate. D-Fructose 1,6-bisphosphate + H2O <=> D-Fructose 6-phosphate + Orthophosphate (R00762, EC 3.1.3.11). Catalysed by fructose-1,6-bisphosphatase I: BKK80_06970.
7) D-Fructose 6-phosphate + D-Glyceraldehyde 3-phosphate <=> D-Erythrose 4-phosphate + D-Xylulose 5-phosphate. Reaction R01067 (BKK80_16960, BKK80_16965, BKK80_18140), as in step 1 of reaction sequence 6.
8) D-Erythrose 4-phosphate + Glycerone phosphate <=> Sedoheptulose 1,7-bisphosphate. Sedoheptulose 1,7-bisphosphate <=> Glycerone phosphate + D-Erythrose 4-phosphate (R01829, EC 4.1.2.13). Catalysed by fructose-bisphosphate aldolase, class I: BKK80_30420; fructose-bisphosphate aldolase, class II: BKK80_04785.
9) From the product of step 7: D-Erythrose 4-phosphate + D-Fructose 6-phosphate <=> Sedoheptulose 7-phosphate + D-Glyceraldehyde 3-phosphate. Reaction R08575 (BKK80_14675), as in step 2 of reaction sequence 6.
10) From the product of step 8: Sedoheptulose 1,7-bisphosphate <=> Sedoheptulose 7-phosphate. Reaction R01845.
11) Sedoheptulose 7-phosphate + D-Glyceraldehyde 3-phosphate <=> D-Ribose 5-phosphate + D-Xylulose 5-phosphate. Reaction R01641 (BKK80_16960, BKK80_16965, BKK80_18140), as in step 3 of reaction sequence 6.
12) D-Ribose 5-phosphate <=> D-Ribulose 5-phosphate. Reaction R01056 (BKK80_14670), as in step 5 of reaction sequence 6.
13) From the product of step 11: D-Xylulose 5-phosphate <=> D-Ribulose 5-phosphate. Reaction R01529 (BKK80_18805), as in step 4 of reaction sequence 6.
14) D-Ribulose 5-phosphate <=> D-Ribulose 1,5-bisphosphate. Reaction R01523.

[Reaction sequence 15 (genes listed for only part of it)]
1) beta-D-Glucose 6-phosphate <=> D-Glucono-1,5-lactone 6-phosphate. Reaction R02736 (BKK80_20000, BKK80_31095), as in step 1 of reaction sequence 8. Alternatively: beta-D-Glucose 6-phosphate + NAD+ <=> D-Glucono-1,5-lactone 6-phosphate + NADH + H+ (R10907, EC 1.1.1.363). Catalysed by glucose-6-phosphate 1-dehydrogenase: BKK80_20000, BKK80_31095.
2) D-Glucono-1,5-lactone 6-phosphate <=> 6-Phospho-D-gluconate. Reaction R02035 (BKK80_19995), as in step 2 of reaction sequence 8.
3) 6-Phospho-D-gluconate <=> D-Ribulose 5-phosphate. Reaction R01528 or R10221.
4) D-Ribulose 5-phosphate <=> D-Xylulose 5-phosphate. Reaction R01529 (BKK80_18805), as in step 4 of reaction sequence 6.
5) From the product of step 3: D-Ribulose 5-phosphate <=> D-Ribose 5-phosphate. Reaction R01056 (BKK80_14670), as in step 5 of reaction sequence 6.
6) D-Ribose 5-phosphate + D-Xylulose 5-phosphate <=> Sedoheptulose 7-phosphate + D-Glyceraldehyde 3-phosphate. Reaction R01641 (BKK80_16960, BKK80_16965, BKK80_18140), as in step 3 of reaction sequence 6.
7) Sedoheptulose 7-phosphate + D-Glyceraldehyde 3-phosphate <=> D-Erythrose 4-phosphate + D-Fructose 6-phosphate. Reaction R08575 (BKK80_14675), as in step 2 of reaction sequence 6.
8) D-Erythrose 4-phosphate + D-Xylulose 5-phosphate <=> D-Fructose 6-phosphate + D-Glyceraldehyde 3-phosphate. Reaction R01067 (BKK80_16960, BKK80_16965, BKK80_18140), as in step 1 of reaction sequence 6.
9) D-Fructose 6-phosphate <=> alpha-D-Glucose 6-phosphate. alpha-D-Glucose 6-phosphate <=> D-Fructose 6-phosphate (R13199, EC 5.3.1.9). Catalysed by glucose-6-phosphate isomerase: BKK80_11645, BKK80_31090.
10) alpha-D-Glucose 6-phosphate <=> beta-D-Glucose 6-phosphate (R02739, EC 5.3.1.9). Catalysed by glucose-6-phosphate isomerase: BKK80_11645, BKK80_31090.

[Reaction sequence 16 (genes listed for only part of it)]
1) Acetyl-CoA <=> Pyruvate. Reaction R01196 or R10866.
2) Pyruvate <=> Phosphoenolpyruvate. ATP + Pyruvate + H2O <=> AMP + Phosphoenolpyruvate + Orthophosphate (R00199, EC 2.7.9.2). Catalysed by pyruvate, water dikinase: BKK80_10115.
3) Phosphoenolpyruvate <=> Oxaloacetate. Orthophosphate + Oxaloacetate <=> H2O + Phosphoenolpyruvate + CO2 (R00345, EC 4.1.1.31). Catalysed by phosphoenolpyruvate carboxylase: BKK80_17140.
* Alternative to steps 2-3: Pyruvate <=> Oxaloacetate. ATP + Pyruvate + HCO3- <=> ADP + Orthophosphate + Oxaloacetate (R00344, EC 6.4.1.1). Catalysed by pyruvate carboxylase: BKK80_29070.
4) Oxaloacetate <=> (S)-Malate. Reaction R00342 (BKK80_15905), as in step 8 of reaction sequence 3.
5) (S)-Malate <=> Fumarate. Reaction R01082 (BKK80_15410, fumC, BKK80_34475), as in step 7 of reaction sequence 3.
6) Fumarate <=> Succinate. Reaction R02164 (BKK80_15885, BKK80_15880, BKK80_15895, BKK80_15890), as in step 6 of reaction sequence 3.
7) Succinate <=> Succinyl-CoA. ATP + Succinate + CoA <=> ADP + Orthophosphate + Succinyl-CoA (R00405, EC 6.2.1.5). Catalysed by succinyl-CoA synthetase alpha subunit: BKK80_04680; succinyl-CoA synthetase beta subunit: BKK80_04675.
8) Succinyl-CoA <=> 2-Oxoglutarate. Reaction R01197.
9) 2-Oxoglutarate <=> Isocitrate. Isocitrate + NADP+ <=> 2-Oxoglutarate + CO2 + NADPH + H+ (R00267, EC 1.1.1.42). Catalysed by isocitrate dehydrogenase: BKK80_17700, BKK80_24610.
10) Isocitrate <=> cis-Aconitate. Isocitrate <=> cis-Aconitate + H2O (R01900, EC 4.2.1.3). Catalysed by aconitate hydratase: BKK80_15930; aconitate hydratase 2 / 2-methylisocitrate dehydratase: BKK80_31940.
11) cis-Aconitate <=> Citrate. Citrate <=> cis-Aconitate + H2O (R01325, EC 4.2.1.3). Catalysed by aconitate hydratase: BKK80_15930; aconitate hydratase 2 / 2-methylisocitrate dehydratase: BKK80_31940.
12) Citrate <=> (3S)-Citryl-CoA. Reaction R01322.
13) (3S)-Citryl-CoA <=> Oxaloacetate + Acetyl-CoA. Reaction R00354.

[Reaction sequence 17 (genes listed for only part of it)]
1) Phenylacetic acid <=> Phenylacetyl-CoA. ATP + Phenylacetic acid + CoA <=> AMP + Diphosphate + Phenylacetyl-CoA (R02539, EC 6.2.1.30). Catalysed by phenylacetate-CoA ligase: BKK80_12540, BKK80_18785.
2) Phenylacetyl-CoA <=> 2-(1,2-Epoxy-1,2-dihydrophenyl)acetyl-CoA. Phenylacetyl-CoA + Oxygen + NADPH + H+ <=> 2-(1,2-Epoxy-1,2-dihydrophenyl)acetyl-CoA + H2O + NADP+ (R09838, EC 1.14.13.149). Catalysed by ring-1,2-phenylacetyl-CoA epoxidase subunit PaaA: BKK80_12570, BKK80_19900, BKK80_25575; ring-1,2-phenylacetyl-CoA epoxidase subunit PaaC: BKK80_12560, BKK80_19910; ring-1,2-phenylacetyl-CoA epoxidase subunit PaaE: BKK80_12550.
3) 2-(1,2-Epoxy-1,2-dihydrophenyl)acetyl-CoA <=> 2-Oxepin-2(3H)-ylideneacetyl-CoA (R09837, EC 5.3.3.18). Catalysed by 2-(1,2-epoxy-1,2-dihydrophenyl)acetyl-CoA isomerase: BKK80_00340, BKK80_18775, BKK80_21495, BKK80_23275, BKK80_25610.
4) 2-Oxepin-2(3H)-ylideneacetyl-CoA <=> 3-Oxo-5,6-dehydrosuberyl-CoA semialdehyde. Reaction R09836.
5) 3-Oxo-5,6-dehydrosuberyl-CoA semialdehyde <=> 3-Oxo-5,6-dehydrosuberyl-CoA. Reaction R09820.
6) 3-Oxo-5,6-dehydrosuberyl-CoA <=> 5-Carboxy-2-pentenoyl-CoA. 3-Oxo-5,6-dehydrosuberyl-CoA + CoA <=> 5-Carboxy-2-pentenoyl-CoA + Acetyl-CoA (R09839, EC 2.3.1.223). Catalysed by 2-(1,2-epoxy-1,2-dihydrophenyl)acetyl-CoA isomerase: BKK80_00340, BKK80_18775, BKK80_21495, BKK80_23275, BKK80_25610.
7) 5-Carboxy-2-pentenoyl-CoA <=> (3S)-3-Hydroxyadipyl-CoA. 5-Carboxy-2-pentenoyl-CoA + H2O <=> (3S)-3-Hydroxyadipyl-CoA (R06942, EC 4.2.1.17). Catalysed by enoyl-CoA hydratase: BKK80_18760.
8) (3S)-3-Hydroxyadipyl-CoA <=> 3-Oxoadipyl-CoA. (3S)-3-Hydroxyadipyl-CoA + NAD+ <=> 3-Oxoadipyl-CoA + NADH + H+ (R06941, EC 1.1.1.157). Catalysed by 3-hydroxybutyryl-CoA dehydrogenase: BKK80_03205, BKK80_07585, BKK80_25295.
9) 3-Oxoadipyl-CoA <=> Succinyl-CoA. Succinyl-CoA + Acetyl-CoA <=> CoA + 3-Oxoadipyl-CoA (R00829, EC 2.3.1.16, 2.3.1.174). Catalysed by acetyl-CoA acyltransferase: BKK80_11480, BKK80_23415, BKK80_25525, BKK80_30200, BKK80_04020, BKK80_07325; 3-oxoadipyl-CoA thiolase: BKK80_21095.

[Reaction sequence 18 (genes listed for only part of it)]
1) Glycine <=> L-Serine. 5,10-Methylenetetrahydrofolate + Glycine + H2O <=> Tetrahydrofolate + L-Serine (R00945, EC 2.1.2.1). Catalysed by glycine hydroxymethyltransferase: glyA (BKK80_16720).
2) L-Serine <=> Hydroxypyruvate. Reaction R00588.
3) Hydroxypyruvate <=> D-Glycerate. D-Glycerate + NAD+ <=> Hydroxypyruvate + NADH + H+ (R01388, EC 1.1.1.81). Catalysed by glyoxylate/hydroxypyruvate/2-ketogluconate reductase: BKK80_15690; glyoxylate/hydroxypyruvate reductase: BKK80_01955, BKK80_02630, BKK80_21515.
4) D-Glycerate <=> 2-Phospho-D-glycerate. D-Glycerate + ATP <=> 2-Phospho-D-glycerate + ADP (R08572, EC 2.7.1.165). Catalysed by glycerate 2-kinase: BKK80_00395, BKK80_04105, BKK80_21540.
5) 2-Phospho-D-glycerate <=> Phosphoenolpyruvate. 2-Phospho-D-glycerate <=> Phosphoenolpyruvate + H2O (R00658, EC 4.2.1.11). Catalysed by enolase 1/2/3: BKK80_08070.
6) Phosphoenolpyruvate <=> Oxaloacetate. Reaction R00345 (BKK80_17140), as in step 3 of reaction sequence 16.
7) Oxaloacetate <=> (S)-Malate. Reaction R00342 (BKK80_15905), as in step 8 of reaction sequence 3.
8) (S)-Malate <=> L-Malyl-CoA. Reaction R01256.
9) L-Malyl-CoA <=> Glyoxylate. Reaction R00473.
10) Glyoxylate <=> Glycine. Reaction R00588.

[Reaction sequence 19 (genes listed for only part of it)]
1) p-Xylene <=> 4-Methylbenzyl alcohol. Reaction R05288.
2) 4-Methylbenzyl alcohol <=> p-Tolualdehyde. 4-Methylbenzyl alcohol + NAD+ <=> p-Tolualdehyde + NADH + H+ (R05282, EC 1.1.1.90). Catalysed by aryl-alcohol dehydrogenase: BKK80_25110.
3) p-Tolualdehyde <=> Toluate. p-Tolualdehyde + NADP+ + H2O <=> Toluate + NADPH + H+ (R05289, EC 1.2.1.28). Catalysed by benzaldehyde dehydrogenase (NAD): BKK80_12085, BKK80_22825.
4) New starting compound: o-Xylene <=> 2-Methylbenzyl alcohol. Reaction R05442.
5) 2-Methylbenzyl alcohol <=> 2-Methylbenzaldehyde. 2-Methylbenzyl alcohol + NAD+ <=> 2-Methylbenzaldehyde + NADH + H+ (R05348, EC 1.1.1.90). Catalysed by aryl-alcohol dehydrogenase: BKK80_25110.
6) 2-Methylbenzaldehyde <=> o-Toluate. 2-Methylbenzaldehyde + NADP+ + H2O <=> o-Toluate + NADPH + H+ (R05663, EC 1.2.1.28). Catalysed by benzaldehyde dehydrogenase (NAD): BKK80_12085, BKK80_22825.
7) New starting compound: m-Xylene <=> 3-Methylbenzyl alcohol. Reaction R05443.
8) 3-Methylbenzyl alcohol <=> 3-Methylbenzaldehyde. 3-Methylbenzyl alcohol + NAD+ <=> 3-Methylbenzaldehyde + NADH + H+ (R05347, EC 1.1.1.90). Catalysed by aryl-alcohol dehydrogenase: BKK80_25110.
9) 3-Methylbenzaldehyde <=> m-Methylbenzoate. 3-Methylbenzaldehyde + NADP+ + H2O <=> m-Methylbenzoate + NADPH + H+ (R05664, EC 1.2.1.28). Catalysed by benzaldehyde dehydrogenase (NAD): BKK80_12085, BKK80_22825.

[Reaction sequence 20 (genes listed for only part of it)]
1) Cyclohexane-1-carboxylate <=> Cyclohexane-1-carbonyl-CoA. Cyclohexane-1-carboxylate + CoA + ATP <=> Cyclohexane-1-carbonyl-CoA + AMP + Diphosphate (R05620, EC 6.2.1.-). Catalysed by cyclohexanecarboxylate-CoA ligase: BKK80_25140.
2) Cyclohexane-1-carbonyl-CoA <=> Cyclohex-1-ene-1-carbonyl-CoA. Cyclohexane-1-carbonyl-CoA + Acceptor <=> Cyclohex-1-ene-1-carbonyl-CoA + Reduced acceptor (R05619, EC 1.3.-.-). Catalysed by cyclohexanecarboxyl-CoA dehydrogenase: BKK80_25135.
3) Cyclohex-1-ene-1-carbonyl-CoA <=> 2-Hydroxycyclohexane-1-carbonyl-CoA. Reaction R05600.
4) 2-Hydroxycyclohexane-1-carbonyl-CoA <=> 2-Oxocyclohexane-1-carbonyl-CoA. 2-Hydroxycyclohexane-1-carbonyl-CoA + NAD+ <=> 2-Oxocyclohexane-1-carbonyl-CoA + NADH + H+ (R05582, EC 1.1.1.-). Catalysed by 2-hydroxycyclohexanecarboxyl-CoA dehydrogenase: BKK80_25125.
5) 2-Oxocyclohexane-1-carbonyl-CoA <=> Pimeloyl-CoA. 2-Oxocyclohexane-1-carbonyl-CoA + H2O <=> Pimeloyl-CoA (R05592, EC 3.1.2.-). Catalysed by 2-ketocyclohexanecarboxyl-CoA hydrolase: BKK80_25130.

[Reaction sequence 21 (genes listed for only part of it)]
1) S,S-Dimethyl-beta-propiothetin <=> 3-(Methylthio)propanoate. Reaction R10333.
2) 3-(Methylthio)propanoate <=> 3-(Methylthio)propanoyl-CoA. ATP + 3-(Methylthio)propanoate + CoA <=> AMP + Diphosphate + 3-(Methylthio)propanoyl-CoA (R10820, EC 6.2.1.44). Catalysed by 3-(methylthio)propionyl---CoA ligase: BKK80_00345, BKK80_11530, BKK80_22730, BKK80_28705.
3) 3-(Methylthio)propanoyl-CoA <=> 3-(Methylthio)acryloyl-CoA. 3-(Methylthio)propanoyl-CoA + Acceptor <=> 3-(Methylthio)acryloyl-CoA + Reduced acceptor (R11130, EC 1.3.99.41). Catalysed by 3-(methylsulfanyl)propanoyl-CoA dehydrogenase: BKK80_04010, BKK80_22725, BKK80_25580.
4) 3-(Methylthio)acryloyl-CoA <=> Methanethiol + Acetaldehyde. 3-(Methylthio)acryloyl-CoA + 2 H2O <=> Acetaldehyde + Methanethiol + CoA + CO2 (R10936, EC 4.2.1.155). Catalysed by (methylthio)acryloyl-CoA hydratase: BKK80_26520.

[Reaction sequence 22 (genes listed for only part of it)]
1) Toluene <=> Benzyl alcohol. Reaction R02550.
2) Benzyl alcohol <=> Benzaldehyde. Benzyl alcohol + NAD+ <=> Benzaldehyde + NADH + H+ (R01763, EC 1.1.1.90). Catalysed by aryl-alcohol dehydrogenase: BKK80_25110.
3) Benzaldehyde <=> Benzoate. Benzaldehyde + NAD+ + H2O <=> Benzoate + NADH + H+ (R01419, EC 1.2.1.28). Catalysed by benzaldehyde dehydrogenase (NAD): BKK80_12085, BKK80_22825.

[Further reactions]
* Acetyl-CoA <=> Malonyl-CoA. ATP + Acetyl-CoA + HCO3- <=> ADP + Orthophosphate + Malonyl-CoA (R00742, EC 6.4.1.2). Catalysed by acetyl-CoA carboxylase, biotin carboxylase subunit: BKK80_18265; acetyl-CoA carboxylase carboxyl transferase subunit alpha: BKK80_09265; acetyl-CoA carboxylase carboxyl transferase subunit beta: BKK80_15785; acetyl-CoA carboxylase biotin carboxyl carrier protein: BKK80_02910, BKK80_18260, BKK80_23205; acetyl-CoA/propionyl-CoA/long-chain acyl-CoA carboxylase, biotin carboxylase, biotin carboxyl carrier protein: BKK80_12615.
* 3-Hydroxypropionyl-CoA <=> Propenoyl-CoA. 3-Hydroxypropionyl-CoA <=> Propenoyl-CoA + H2O (R03045, EC 4.2.1.17). Catalysed by enoyl-CoA hydratase: BKK80_18760.
* Propenoyl-CoA <=> Propanoyl-CoA. Propanoyl-CoA + NADP+ <=> Propenoyl-CoA + NADPH + H+ (R00919, EC 1.3.1.-). Catalysed by acrylyl-CoA reductase (NADPH): BKK80_18870.
* Propanoyl-CoA <=> (S)-Methylmalonyl-CoA. ATP + Propanoyl-CoA + HCO3- <=> ADP + Orthophosphate + (S)-Methylmalonyl-CoA (R01859, EC 6.4.1.3). Catalysed by acetyl-CoA/propionyl-CoA/long-chain acyl-CoA carboxylase, biotin carboxylase, biotin carboxyl carrier protein: BKK80_12615.
* 3-Methylfumaryl-CoA <=> (3S)-Citramalyl-CoA. 3-Methylfumaryl-CoA + H2O <=> (3S)-Citramalyl-CoA (R09282, EC 4.2.1.153). Catalysed by 3-methylfumaryl-CoA hydratase: BKK80_23050, BKK80_23835, BKK80_25505.
* Crotonoyl-CoA <=> (S)-3-Hydroxybutanoyl-CoA. (S)-3-Hydroxybutanoyl-CoA <=> Crotonoyl-CoA + H2O (R03026, EC 4.2.1.17). Catalysed by enoyl-CoA hydratase: BKK80_18760.

The pathway described above: Microbial metabolism in diverse environments - Cupriavidus malaysiensis
KEGG pathway cup01120
Class: Pathway map
